ME_matrix_GlcAer_WT (opencobra/cobratoolbox): Reactions with no subsystem (part 367 of 494)
Organism: an organism or community that the file does not name
61636 reactions.

- GreA_mono + GreB_mono + Mfd_mono + NusA_mono + NusG_mono + Rho_hexa + RpoZ_mono + transcr_ini_TU526_cplx <-> transcr_elo_TU526_cplx. tscr_elo_TU526_ini_rho_dep, no gene assigned.
- 976 ATP C10H12N5O13P3 + 1192 CTP C9H12N3O14P3 + 1292 GTP C10H12N5O14P3 + 3 H2O + transcr_elo_TU526_cplx + 919 UTP C9H11N2O15P3 -> GreA_mono_inact + GreB_mono_inact + Mfd_mono_inact + NusA_mono_inact + NusG_mono_inact + Rho_hexa_inact + RpoZ_mono_inact + TU526_DNA_neu + TU526_mRNA + 3 ADP C10H12N5O10P2 + 3 H+ + hRNAP_inact + 3 Phosphate + 4376 Diphosphate. tscr_elo_term_TU526_rho_dep, no gene assigned.
- RNase_III_dim + TU526_mRNA <-> TU526_mRNA_cleav_cplx. TU526_cleavage_cplx, no gene assigned.
- TU526_mRNA_cleav_cplx + 68 H2O -> RNase_III_dim_inact + 26 AMP C10H12N5O7P + b3770_mRNA + b3771_mRNA + b3772_mRNA + 14 CMP C9H12N3O8P + 15 GMP C10H12N5O8P + 68 H+ + 11 UMP C9H11N2O9P. TU526_cleavage, no gene assigned.
- b3770_mRNA -> b3770_mRNA_1. b3770_mRNA_CONV, no gene assigned.
- b3771_mRNA -> b3771_mRNA_1. b3771_mRNA_CONV, no gene assigned.
- b3772_mRNA -> b3772_mRNA_1. b3772_mRNA_CONV, no gene assigned.
- TU541_DNA_neu -> TU541_DNA_act. TU541_DNA_act_bind, no gene assigned.
- RNAP_70 + TU541_DNA_act + 7 ATP C10H12N5O13P3 + 2 CTP C9H12N3O14P3 + 4 GTP C10H12N5O14P3 + 3 UTP C9H11N2O15P3 -> RpoD_mono_inact + 15 Diphosphate + transcr_ini_TU541_cplx. tscr_ini_TU541, no gene assigned.
- GreA_mono + GreB_mono + Mfd_mono + NusA_mono + NusG_mono + Rho_hexa + RpoZ_mono + transcr_ini_TU541_cplx <-> transcr_elo_TU541_cplx. tscr_elo_TU541_ini_rho_dep, no gene assigned.
- 414 ATP C10H12N5O13P3 + 444 CTP C9H12N3O14P3 + 479 GTP C10H12N5O14P3 + 3 H2O + transcr_elo_TU541_cplx + 369 UTP C9H11N2O15P3 -> GreA_mono_inact + GreB_mono_inact + Mfd_mono_inact + NusA_mono_inact + NusG_mono_inact + Rho_hexa_inact + RpoZ_mono_inact + TU541_DNA_neu + 3 ADP C10H12N5O10P2 + b0871_mRNA + 3 H+ + hRNAP_inact + 3 Phosphate + 1703 Diphosphate. tscr_elo_term_TU541_rho_dep, no gene assigned.
- b0871_mRNA -> b0871_mRNA_1. b0871_mRNA_CONV, no gene assigned.
- TU564_DNA_neu -> TU564_DNA_act. TU564_DNA_act_bind, no gene assigned.
- RNAP_70 + TU564_DNA_act + 4 ATP C10H12N5O13P3 + 2 CTP C9H12N3O14P3 + 3 GTP C10H12N5O14P3 + 7 UTP C9H11N2O15P3 -> RpoD_mono_inact + 15 Diphosphate + transcr_ini_TU564_cplx. tscr_ini_TU564, no gene assigned.
- GreA_mono + GreB_mono + Mfd_mono + NusA_mono + NusG_mono + Rho_hexa + RpoZ_mono + transcr_ini_TU564_cplx <-> transcr_elo_TU564_cplx. tscr_elo_TU564_ini_rho_dep, no gene assigned.
- 568 ATP C10H12N5O13P3 + 503 CTP C9H12N3O14P3 + 563 GTP C10H12N5O14P3 + 3 H2O + transcr_elo_TU564_cplx + 471 UTP C9H11N2O15P3 -> GreA_mono_inact + GreB_mono_inact + Mfd_mono_inact + NusA_mono_inact + NusG_mono_inact + Rho_hexa_inact + RpoZ_mono_inact + TU564_DNA_neu + TU564_mRNA + 3 ADP C10H12N5O10P2 + 3 H+ + hRNAP_inact + 3 Phosphate + 2102 Diphosphate. tscr_elo_term_TU564_rho_dep, no gene assigned.
- RNase_III_dim + TU564_mRNA <-> TU564_mRNA_cleav_cplx. TU564_cleavage_cplx, no gene assigned.
- TU564_mRNA_cleav_cplx + 160 H2O -> RNase_III_dim_inact + 37 AMP C10H12N5O7P + b0911_v1_mRNA + b0912_v1_mRNA + 37 CMP C9H12N3O8P + 37 GMP C10H12N5O8P + 160 H+ + 48 UMP C9H11N2O9P. TU564_cleavage, no gene assigned.
- b0911_v1_mRNA -> b0911_mRNA_1. b0911_v1_mRNA_CONV, no gene assigned.
- b0912_v1_mRNA -> b0912_mRNA_1. b0912_v1_mRNA_CONV, no gene assigned.
- b0912_mRNA_1 + fmet_tRNA_met + H2O + rib_30_ini + rib_50 -> IF1_inact + IF2-GDP + IF3_inact + H+ + Phosphate + rib_ini_b0912_1. tl_ini_b0912_1_rib, no gene assigned.
- b0912_mRNA_1 + 2 fmet_tRNA_met + 2 H2O + 2 rib_30_ini + 2 rib_50 -> 2 IF1_inact + 2 IF2-GDP + 2 IF3_inact + 2 H+ + 2 Phosphate + rib_ini_b0912_2. tl_ini_b0912_2_rib, no gene assigned.
- b0912_mRNA_1 + 5 fmet_tRNA_met + 5 H2O + 5 rib_30_ini + 5 rib_50 -> 5 IF1_inact + 5 IF2-GDP + 5 IF3_inact + 5 H+ + 5 Phosphate + rib_ini_b0912_5. tl_ini_b0912_5_rib, no gene assigned.
- TU565_DNA_neu -> TU565_DNA_act. TU565_DNA_act_bind, no gene assigned.
- RNAP_70 + TU565_DNA_act + 4 ATP C10H12N5O13P3 + 2 CTP C9H12N3O14P3 + 3 GTP C10H12N5O14P3 + 7 UTP C9H11N2O15P3 -> RpoD_mono_inact + 15 Diphosphate + transcr_ini_TU565_cplx. tscr_ini_TU565, no gene assigned.
- GreA_mono + GreB_mono + Mfd_mono + NusA_mono + NusG_mono + Rho_hexa + RpoZ_mono + transcr_ini_TU565_cplx <-> transcr_elo_TU565_cplx. tscr_elo_TU565_ini_rho_dep, no gene assigned.
- 568 ATP C10H12N5O13P3 + 503 CTP C9H12N3O14P3 + 563 GTP C10H12N5O14P3 + 3 H2O + transcr_elo_TU565_cplx + 471 UTP C9H11N2O15P3 -> GreA_mono_inact + GreB_mono_inact + Mfd_mono_inact + NusA_mono_inact + NusG_mono_inact + Rho_hexa_inact + RpoZ_mono_inact + TU565_DNA_neu + TU565_mRNA + 3 ADP C10H12N5O10P2 + 3 H+ + hRNAP_inact + 3 Phosphate + 2102 Diphosphate. tscr_elo_term_TU565_rho_dep, no gene assigned.
- RNase_III_dim + TU565_mRNA <-> TU565_mRNA_cleav_cplx. TU565_cleavage_cplx, no gene assigned.
- TU565_mRNA_cleav_cplx + 160 H2O -> RNase_III_dim_inact + 37 AMP C10H12N5O7P + b0911_mRNA + b0912_mRNA + 37 CMP C9H12N3O8P + 37 GMP C10H12N5O8P + 160 H+ + 48 UMP C9H11N2O9P. TU565_cleavage, no gene assigned.
- b0911_mRNA -> b0911_mRNA_1. b0911_mRNA_CONV, no gene assigned.
- b0912_mRNA -> b0912_mRNA_1. b0912_mRNA_CONV, no gene assigned.
- TU582_DNA_neu -> TU582_DNA_act. TU582_DNA_act_bind, no gene assigned.
- RNAP_70 + TU582_DNA_act + 5 ATP C10H12N5O13P3 + 4 CTP C9H12N3O14P3 + 3 GTP C10H12N5O14P3 + 4 UTP C9H11N2O15P3 -> RpoD_mono_inact + 15 Diphosphate + transcr_ini_TU582_cplx. tscr_ini_TU582, no gene assigned.
- GreA_mono + GreB_mono + Mfd_mono + NusA_mono + NusG_mono + RpoZ_mono + transcr_ini_TU582_cplx <-> transcr_elo_TU582_cplx. tscr_elo_TU582_ini, no gene assigned.
- 466 ATP C10H12N5O13P3 + 517 CTP C9H12N3O14P3 + 506 GTP C10H12N5O14P3 + transcr_elo_TU582_cplx + 430 UTP C9H11N2O15P3 -> GreA_mono_inact + GreB_mono_inact + Mfd_mono_inact + NusA_mono_inact + NusG_mono_inact + RpoZ_mono_inact + TU582_DNA_neu + b1286_v1_mRNA + hRNAP_inact + 1919 Diphosphate. tscr_elo_term_TU582, no gene assigned.
- b1286_v1_mRNA -> b1286_mRNA_1. b1286_v1_mRNA_CONV, no gene assigned.
- b1286_mRNA_1 + 18 fmet_tRNA_met + 18 H2O + 18 rib_30_ini + 18 rib_50 -> 18 IF1_inact + 18 IF2-GDP + 18 IF3_inact + 18 H+ + 18 Phosphate + rib_ini_b1286_18. tl_ini_b1286_18_rib, no gene assigned.
- b1286_mRNA_1 + fmet_tRNA_met + H2O + rib_30_ini + rib_50 -> IF1_inact + IF2-GDP + IF3_inact + H+ + Phosphate + rib_ini_b1286_1. tl_ini_b1286_1_rib, no gene assigned.
- b1286_mRNA_1 + 37 fmet_tRNA_met + 37 H2O + 37 rib_30_ini + 37 rib_50 -> 37 IF1_inact + 37 IF2-GDP + 37 IF3_inact + 37 H+ + 37 Phosphate + rib_ini_b1286_37. tl_ini_b1286_37_rib, no gene assigned.
- TU583_DNA_neu -> TU583_DNA_act. TU583_DNA_act_bind, no gene assigned.
- RNAP_70 + TU583_DNA_act + 5 ATP C10H12N5O13P3 + 4 CTP C9H12N3O14P3 + 3 GTP C10H12N5O14P3 + 4 UTP C9H11N2O15P3 -> RpoD_mono_inact + 15 Diphosphate + transcr_ini_TU583_cplx. tscr_ini_TU583, no gene assigned.
- GreA_mono + GreB_mono + Mfd_mono + NusA_mono + NusG_mono + RpoZ_mono + transcr_ini_TU583_cplx <-> transcr_elo_TU583_cplx. tscr_elo_TU583_ini, no gene assigned.
- 466 ATP C10H12N5O13P3 + 517 CTP C9H12N3O14P3 + 506 GTP C10H12N5O14P3 + transcr_elo_TU583_cplx + 430 UTP C9H11N2O15P3 -> GreA_mono_inact + GreB_mono_inact + Mfd_mono_inact + NusA_mono_inact + NusG_mono_inact + RpoZ_mono_inact + TU583_DNA_neu + b1286_mRNA + hRNAP_inact + 1919 Diphosphate. tscr_elo_term_TU583, no gene assigned.
- b1286_mRNA -> b1286_mRNA_1. b1286_mRNA_CONV, no gene assigned.
- TU587_DNA_neu -> TU587_DNA_act. TU587_DNA_act_bind, no gene assigned.
- RNAP_70 + TU587_DNA_act + 4 ATP C10H12N5O13P3 + 3 CTP C9H12N3O14P3 + 6 GTP C10H12N5O14P3 + 3 UTP C9H11N2O15P3 -> RpoD_mono_inact + 15 Diphosphate + transcr_ini_TU587_cplx. tscr_ini_TU587, no gene assigned.
- GreA_mono + GreB_mono + Mfd_mono + NusA_mono + NusG_mono + RpoZ_mono + transcr_ini_TU587_cplx <-> transcr_elo_TU587_cplx. tscr_elo_TU587_ini, no gene assigned.
- 321 ATP C10H12N5O13P3 + 370 CTP C9H12N3O14P3 + 530 GTP C10H12N5O14P3 + transcr_elo_TU587_cplx + 418 UTP C9H11N2O15P3 -> GreA_mono_inact + GreB_mono_inact + Mfd_mono_inact + NusA_mono_inact + NusG_mono_inact + RpoZ_mono_inact + TU587_DNA_neu + TU587_mRNA + hRNAP_inact + 1639 Diphosphate. tscr_elo_term_TU587, no gene assigned.
- RNase_III_dim + TU587_mRNA <-> TU587_mRNA_cleav_cplx. TU587_cleavage_cplx, no gene assigned.
- TU587_mRNA_cleav_cplx + 30 H2O -> RNase_III_dim_inact + 12 AMP C10H12N5O7P + b0450_mRNA + b0451_mRNA + 8 CMP C9H12N3O8P + 6 GMP C10H12N5O8P + 30 H+ + 3 UMP C9H11N2O9P. TU587_cleavage, no gene assigned.
- b0450_mRNA -> b0450_mRNA_1. b0450_mRNA_CONV, no gene assigned.
- b0450_mRNA_1 + fmet_tRNA_met + H2O + rib_30_ini + rib_50 -> IF1_inact + IF2-GDP + IF3_inact + H+ + Phosphate + rib_ini_b0450_1. tl_ini_b0450_1_rib, no gene assigned.
- b0450_mRNA_1 + 3 fmet_tRNA_met + 3 H2O + 3 rib_30_ini + 3 rib_50 -> 3 IF1_inact + 3 IF2-GDP + 3 IF3_inact + 3 H+ + 3 Phosphate + rib_ini_b0450_3. tl_ini_b0450_3_rib, no gene assigned.
- b0450_mRNA_1 + 6 fmet_tRNA_met + 6 H2O + 6 rib_30_ini + 6 rib_50 -> 6 IF1_inact + 6 IF2-GDP + 6 IF3_inact + 6 H+ + 6 Phosphate + rib_ini_b0450_6. tl_ini_b0450_6_rib, no gene assigned.
- b0451_mRNA -> b0451_mRNA_1. b0451_mRNA_CONV, no gene assigned.
- b0451_mRNA_1 + 12 fmet_tRNA_met + 12 H2O + 12 rib_30_ini + 12 rib_50 -> 12 IF1_inact + 12 IF2-GDP + 12 IF3_inact + 12 H+ + 12 Phosphate + rib_ini_b0451_12. tl_ini_b0451_12_rib, no gene assigned.
- b0451_mRNA_1 + fmet_tRNA_met + H2O + rib_30_ini + rib_50 -> IF1_inact + IF2-GDP + IF3_inact + H+ + Phosphate + rib_ini_b0451_1. tl_ini_b0451_1_rib, no gene assigned.
- b0451_mRNA_1 + 25 fmet_tRNA_met + 25 H2O + 25 rib_30_ini + 25 rib_50 -> 25 IF1_inact + 25 IF2-GDP + 25 IF3_inact + 25 H+ + 25 Phosphate + rib_ini_b0451_25. tl_ini_b0451_25_rib, no gene assigned.
- TU592_DNA_neu -> TU592_DNA_act. TU592_DNA_act_bind, no gene assigned.
- RNAP_70 + TU592_DNA_act + 6 ATP C10H12N5O13P3 + CTP C9H12N3O14P3 + 4 GTP C10H12N5O14P3 + 5 UTP C9H11N2O15P3 -> RpoD_mono_inact + 15 Diphosphate + transcr_ini_TU592_cplx. tscr_ini_TU592, no gene assigned.
- GreA_mono + GreB_mono + Mfd_mono + NusA_mono + NusG_mono + Rho_hexa + RpoZ_mono + transcr_ini_TU592_cplx <-> transcr_elo_TU592_cplx. tscr_elo_TU592_ini_rho_dep, no gene assigned.
- 1837 ATP C10H12N5O13P3 + 2104 CTP C9H12N3O14P3 + 2180 GTP C10H12N5O14P3 + 3 H2O + transcr_elo_TU592_cplx + 1915 UTP C9H11N2O15P3 -> GreA_mono_inact + GreB_mono_inact + Mfd_mono_inact + NusA_mono_inact + NusG_mono_inact + Rho_hexa_inact + RpoZ_mono_inact + TU592_DNA_neu + TU592_mRNA + 3 ADP C10H12N5O10P2 + 3 H+ + hRNAP_inact + 3 Phosphate + 8033 Diphosphate. tscr_elo_term_TU592_rho_dep, no gene assigned.
- RNase_III_dim + TU592_mRNA <-> TU592_mRNA_cleav_cplx. TU592_cleavage_cplx, no gene assigned.
- TU592_mRNA_cleav_cplx + 153 H2O -> RNase_III_dim_inact + 48 AMP C10H12N5O7P + b3575_mRNA + b3576_mRNA + b3577_mRNA + b3578_mRNA + b3579_mRNA + b3580_mRNA + b3581_mRNA + b3582_mRNA + b3583_mRNA + 28 CMP C9H12N3O8P + 29 GMP C10H12N5O8P + 153 H+ + 40 UMP C9H11N2O9P. TU592_cleavage, no gene assigned.
- b3575_mRNA -> b3575_mRNA_1. b3575_mRNA_CONV, no gene assigned.
- b3575_mRNA_1 + 19 fmet_tRNA_met + 19 H2O + 19 rib_30_ini + 19 rib_50 -> 19 IF1_inact + 19 IF2-GDP + 19 IF3_inact + 19 H+ + 19 Phosphate + rib_ini_b3575_19. tl_ini_b3575_19_rib, no gene assigned.
- b3575_mRNA_1 + fmet_tRNA_met + H2O + rib_30_ini + rib_50 -> IF1_inact + IF2-GDP + IF3_inact + H+ + Phosphate + rib_ini_b3575_1. tl_ini_b3575_1_rib, no gene assigned.
- b3575_mRNA_1 + 9 fmet_tRNA_met + 9 H2O + 9 rib_30_ini + 9 rib_50 -> 9 IF1_inact + 9 IF2-GDP + 9 IF3_inact + 9 H+ + 9 Phosphate + rib_ini_b3575_9. tl_ini_b3575_9_rib, no gene assigned.
- b3576_mRNA -> b3576_mRNA_1. b3576_mRNA_CONV, no gene assigned.
- b3576_mRNA_1 + fmet_tRNA_met + H2O + rib_30_ini + rib_50 -> IF1_inact + IF2-GDP + IF3_inact + H+ + Phosphate + rib_ini_b3576_1. tl_ini_b3576_1_rib, no gene assigned.
- b3576_mRNA_1 + 4 fmet_tRNA_met + 4 H2O + 4 rib_30_ini + 4 rib_50 -> 4 IF1_inact + 4 IF2-GDP + 4 IF3_inact + 4 H+ + 4 Phosphate + rib_ini_b3576_4. tl_ini_b3576_4_rib, no gene assigned.
- b3576_mRNA_1 + 9 fmet_tRNA_met + 9 H2O + 9 rib_30_ini + 9 rib_50 -> 9 IF1_inact + 9 IF2-GDP + 9 IF3_inact + 9 H+ + 9 Phosphate + rib_ini_b3576_9. tl_ini_b3576_9_rib, no gene assigned.
- b3577_mRNA -> b3577_mRNA_1. b3577_mRNA_CONV, no gene assigned.
- b3577_mRNA_1 + fmet_tRNA_met + H2O + rib_30_ini + rib_50 -> IF1_inact + IF2-GDP + IF3_inact + H+ + Phosphate + rib_ini_b3577_1. tl_ini_b3577_1_rib, no gene assigned.
- b3577_mRNA_1 + 4 fmet_tRNA_met + 4 H2O + 4 rib_30_ini + 4 rib_50 -> 4 IF1_inact + 4 IF2-GDP + 4 IF3_inact + 4 H+ + 4 Phosphate + rib_ini_b3577_4. tl_ini_b3577_4_rib, no gene assigned.
- b3577_mRNA_1 + 9 fmet_tRNA_met + 9 H2O + 9 rib_30_ini + 9 rib_50 -> 9 IF1_inact + 9 IF2-GDP + 9 IF3_inact + 9 H+ + 9 Phosphate + rib_ini_b3577_9. tl_ini_b3577_9_rib, no gene assigned.
- b3578_mRNA -> b3578_mRNA_1. b3578_mRNA_CONV, no gene assigned.
- b3578_mRNA_1 + 12 fmet_tRNA_met + 12 H2O + 12 rib_30_ini + 12 rib_50 -> 12 IF1_inact + 12 IF2-GDP + 12 IF3_inact + 12 H+ + 12 Phosphate + rib_ini_b3578_12. tl_ini_b3578_12_rib, no gene assigned.
- b3578_mRNA_1 + fmet_tRNA_met + H2O + rib_30_ini + rib_50 -> IF1_inact + IF2-GDP + IF3_inact + H+ + Phosphate + rib_ini_b3578_1. tl_ini_b3578_1_rib, no gene assigned.
- b3578_mRNA_1 + 25 fmet_tRNA_met + 25 H2O + 25 rib_30_ini + 25 rib_50 -> 25 IF1_inact + 25 IF2-GDP + 25 IF3_inact + 25 H+ + 25 Phosphate + rib_ini_b3578_25. tl_ini_b3578_25_rib, no gene assigned.
- b3579_mRNA -> b3579_mRNA_1. b3579_mRNA_CONV, no gene assigned.
- b3579_mRNA_1 + 19 fmet_tRNA_met + 19 H2O + 19 rib_30_ini + 19 rib_50 -> 19 IF1_inact + 19 IF2-GDP + 19 IF3_inact + 19 H+ + 19 Phosphate + rib_ini_b3579_19. tl_ini_b3579_19_rib, no gene assigned.
- b3579_mRNA_1 + fmet_tRNA_met + H2O + rib_30_ini + rib_50 -> IF1_inact + IF2-GDP + IF3_inact + H+ + Phosphate + rib_ini_b3579_1. tl_ini_b3579_1_rib, no gene assigned.
- b3579_mRNA_1 + 9 fmet_tRNA_met + 9 H2O + 9 rib_30_ini + 9 rib_50 -> 9 IF1_inact + 9 IF2-GDP + 9 IF3_inact + 9 H+ + 9 Phosphate + rib_ini_b3579_9. tl_ini_b3579_9_rib, no gene assigned.
- b3580_mRNA -> b3580_mRNA_1. b3580_mRNA_CONV, no gene assigned.
- b3580_mRNA_1 + 14 fmet_tRNA_met + 14 H2O + 14 rib_30_ini + 14 rib_50 -> 14 IF1_inact + 14 IF2-GDP + 14 IF3_inact + 14 H+ + 14 Phosphate + rib_ini_b3580_14. tl_ini_b3580_14_rib, no gene assigned.
- b3580_mRNA_1 + fmet_tRNA_met + H2O + rib_30_ini + rib_50 -> IF1_inact + IF2-GDP + IF3_inact + H+ + Phosphate + rib_ini_b3580_1. tl_ini_b3580_1_rib, no gene assigned.
- b3580_mRNA_1 + 29 fmet_tRNA_met + 29 H2O + 29 rib_30_ini + 29 rib_50 -> 29 IF1_inact + 29 IF2-GDP + 29 IF3_inact + 29 H+ + 29 Phosphate + rib_ini_b3580_29. tl_ini_b3580_29_rib, no gene assigned.
- b3581_mRNA -> b3581_mRNA_1. b3581_mRNA_CONV, no gene assigned.
- b3581_mRNA_1 + 12 fmet_tRNA_met + 12 H2O + 12 rib_30_ini + 12 rib_50 -> 12 IF1_inact + 12 IF2-GDP + 12 IF3_inact + 12 H+ + 12 Phosphate + rib_ini_b3581_12. tl_ini_b3581_12_rib, no gene assigned.
- b3581_mRNA_1 + fmet_tRNA_met + H2O + rib_30_ini + rib_50 -> IF1_inact + IF2-GDP + IF3_inact + H+ + Phosphate + rib_ini_b3581_1. tl_ini_b3581_1_rib, no gene assigned.
- b3581_mRNA_1 + 6 fmet_tRNA_met + 6 H2O + 6 rib_30_ini + 6 rib_50 -> 6 IF1_inact + 6 IF2-GDP + 6 IF3_inact + 6 H+ + 6 Phosphate + rib_ini_b3581_6. tl_ini_b3581_6_rib, no gene assigned.
- b3582_mRNA -> b3582_mRNA_1. b3582_mRNA_CONV, no gene assigned.
- b3582_mRNA_1 + 16 fmet_tRNA_met + 16 H2O + 16 rib_30_ini + 16 rib_50 -> 16 IF1_inact + 16 IF2-GDP + 16 IF3_inact + 16 H+ + 16 Phosphate + rib_ini_b3582_16. tl_ini_b3582_16_rib, no gene assigned.
- b3582_mRNA_1 + fmet_tRNA_met + H2O + rib_30_ini + rib_50 -> IF1_inact + IF2-GDP + IF3_inact + H+ + Phosphate + rib_ini_b3582_1. tl_ini_b3582_1_rib, no gene assigned.
- b3582_mRNA_1 + 8 fmet_tRNA_met + 8 H2O + 8 rib_30_ini + 8 rib_50 -> 8 IF1_inact + 8 IF2-GDP + 8 IF3_inact + 8 H+ + 8 Phosphate + rib_ini_b3582_8. tl_ini_b3582_8_rib, no gene assigned.
- b3583_mRNA -> b3583_mRNA_1. b3583_mRNA_CONV, no gene assigned.
- b3583_mRNA_1 + 13 fmet_tRNA_met + 13 H2O + 13 rib_30_ini + 13 rib_50 -> 13 IF1_inact + 13 IF2-GDP + 13 IF3_inact + 13 H+ + 13 Phosphate + rib_ini_b3583_13. tl_ini_b3583_13_rib, no gene assigned.
- b3583_mRNA_1 + fmet_tRNA_met + H2O + rib_30_ini + rib_50 -> IF1_inact + IF2-GDP + IF3_inact + H+ + Phosphate + rib_ini_b3583_1. tl_ini_b3583_1_rib, no gene assigned.
- b3583_mRNA_1 + 6 fmet_tRNA_met + 6 H2O + 6 rib_30_ini + 6 rib_50 -> 6 IF1_inact + 6 IF2-GDP + 6 IF3_inact + 6 H+ + 6 Phosphate + rib_ini_b3583_6. tl_ini_b3583_6_rib, no gene assigned.
- TU601_DNA_neu -> TU601_DNA_act. TU601_DNA_act_bind, no gene assigned.
- RNAP_70 + TU601_DNA_act + 9 ATP C10H12N5O13P3 + CTP C9H12N3O14P3 + 3 GTP C10H12N5O14P3 + 3 UTP C9H11N2O15P3 -> RpoD_mono_inact + 15 Diphosphate + transcr_ini_TU601_cplx. tscr_ini_TU601, no gene assigned.
- GreA_mono + GreB_mono + Mfd_mono + NusA_mono + NusG_mono + Rho_hexa + RpoZ_mono + transcr_ini_TU601_cplx <-> transcr_elo_TU601_cplx. tscr_elo_TU601_ini_rho_dep, no gene assigned.
- 187 ATP C10H12N5O13P3 + 186 CTP C9H12N3O14P3 + 190 GTP C10H12N5O14P3 + 3 H2O + transcr_elo_TU601_cplx + 171 UTP C9H11N2O15P3 -> GreA_mono_inact + GreB_mono_inact + Mfd_mono_inact + NusA_mono_inact + NusG_mono_inact + Rho_hexa_inact + RpoZ_mono_inact + TU601_DNA_neu + TU601_mRNA + 3 ADP C10H12N5O10P2 + 3 H+ + hRNAP_inact + 3 Phosphate + 731 Diphosphate. tscr_elo_term_TU601_rho_dep, no gene assigned.
- RNase_III_dim + TU601_mRNA <-> TU601_mRNA_cleav_cplx. TU601_cleavage_cplx, no gene assigned.
- TU601_mRNA_cleav_cplx + 52 H2O -> RNase_III_dim_inact + 11 AMP C10H12N5O7P + b1088_v1_mRNA + b1089_v1_mRNA + 10 CMP C9H12N3O8P + 17 GMP C10H12N5O8P + 52 H+ + 13 UMP C9H11N2O9P. TU601_cleavage, no gene assigned.
- b1088_v1_mRNA -> b1088_mRNA_1. b1088_v1_mRNA_CONV, no gene assigned.
- b1088_mRNA_1 + 10 fmet_tRNA_met + 10 H2O + 10 rib_30_ini + 10 rib_50 -> 10 IF1_inact + 10 IF2-GDP + 10 IF3_inact + 10 H+ + 10 Phosphate + rib_ini_b1088_10. tl_ini_b1088_10_rib, no gene assigned.
- b1088_mRNA_1 + fmet_tRNA_met + H2O + rib_30_ini + rib_50 -> IF1_inact + IF2-GDP + IF3_inact + H+ + Phosphate + rib_ini_b1088_1. tl_ini_b1088_1_rib, no gene assigned.
- b1088_mRNA_1 + 5 fmet_tRNA_met + 5 H2O + 5 rib_30_ini + 5 rib_50 -> 5 IF1_inact + 5 IF2-GDP + 5 IF3_inact + 5 H+ + 5 Phosphate + rib_ini_b1088_5. tl_ini_b1088_5_rib, no gene assigned.
- b1089_v1_mRNA -> b1089_mRNA_1. b1089_v1_mRNA_CONV, no gene assigned.
- TU602_DNA_neu -> TU602_DNA_act. TU602_DNA_act_bind, no gene assigned.
- RNAP_70 + TU602_DNA_act + 9 ATP C10H12N5O13P3 + CTP C9H12N3O14P3 + 3 GTP C10H12N5O14P3 + 3 UTP C9H11N2O15P3 -> RpoD_mono_inact + 15 Diphosphate + transcr_ini_TU602_cplx. tscr_ini_TU602, no gene assigned.
- GreA_mono + GreB_mono + Mfd_mono + NusA_mono + NusG_mono + Rho_hexa + RpoZ_mono + transcr_ini_TU602_cplx <-> transcr_elo_TU602_cplx. tscr_elo_TU602_ini_rho_dep, no gene assigned.
- 187 ATP C10H12N5O13P3 + 186 CTP C9H12N3O14P3 + 190 GTP C10H12N5O14P3 + 3 H2O + transcr_elo_TU602_cplx + 171 UTP C9H11N2O15P3 -> GreA_mono_inact + GreB_mono_inact + Mfd_mono_inact + NusA_mono_inact + NusG_mono_inact + Rho_hexa_inact + RpoZ_mono_inact + TU602_DNA_neu + TU602_mRNA + 3 ADP C10H12N5O10P2 + 3 H+ + hRNAP_inact + 3 Phosphate + 731 Diphosphate. tscr_elo_term_TU602_rho_dep, no gene assigned.
- RNase_III_dim + TU602_mRNA <-> TU602_mRNA_cleav_cplx. TU602_cleavage_cplx, no gene assigned.
- TU602_mRNA_cleav_cplx + 52 H2O -> RNase_III_dim_inact + 11 AMP C10H12N5O7P + b1088_mRNA + b1089_mRNA + 10 CMP C9H12N3O8P + 17 GMP C10H12N5O8P + 52 H+ + 13 UMP C9H11N2O9P. TU602_cleavage, no gene assigned.
- b1088_mRNA -> b1088_mRNA_1. b1088_mRNA_CONV, no gene assigned.
- b1089_mRNA -> b1089_mRNA_1. b1089_mRNA_CONV, no gene assigned.
- TU621_DNA_neu -> TU621_DNA_act. TU621_DNA_act_bind, no gene assigned.
- RNAP_70 + TU621_DNA_act + 5 ATP C10H12N5O13P3 + 2 CTP C9H12N3O14P3 + 4 GTP C10H12N5O14P3 + 5 UTP C9H11N2O15P3 -> RpoD_mono_inact + 15 Diphosphate + transcr_ini_TU621_cplx. tscr_ini_TU621, no gene assigned.
- GreA_mono + GreB_mono + Mfd_mono + NusA_mono + NusG_mono + Rho_hexa + RpoZ_mono + transcr_ini_TU621_cplx <-> transcr_elo_TU621_cplx. tscr_elo_TU621_ini_rho_dep, no gene assigned.
- 252 ATP C10H12N5O13P3 + 351 CTP C9H12N3O14P3 + 328 GTP C10H12N5O14P3 + 3 H2O + transcr_elo_TU621_cplx + 358 UTP C9H11N2O15P3 -> GreA_mono_inact + GreB_mono_inact + Mfd_mono_inact + NusA_mono_inact + NusG_mono_inact + Rho_hexa_inact + RpoZ_mono_inact + TU621_DNA_neu + 3 ADP C10H12N5O10P2 + b4138_mRNA + 3 H+ + hRNAP_inact + 3 Phosphate + 1286 Diphosphate. tscr_elo_term_TU621_rho_dep, no gene assigned.
- b4138_mRNA -> b4138_mRNA_1. b4138_mRNA_CONV, no gene assigned.
- TU641_DNA_neu -> TU641_DNA_act. TU641_DNA_act_bind, no gene assigned.
- RNAP_70 + TU641_DNA_act + 6 ATP C10H12N5O13P3 + 2 CTP C9H12N3O14P3 + 5 GTP C10H12N5O14P3 + 3 UTP C9H11N2O15P3 -> RpoD_mono_inact + 15 Diphosphate + transcr_ini_TU641_cplx. tscr_ini_TU641, no gene assigned.
- GreA_mono + GreB_mono + Mfd_mono + NusA_mono + NusG_mono + Rho_hexa + RpoZ_mono + transcr_ini_TU641_cplx <-> transcr_elo_TU641_cplx. tscr_elo_TU641_ini_rho_dep, no gene assigned.
- 278 ATP C10H12N5O13P3 + 333 CTP C9H12N3O14P3 + 384 GTP C10H12N5O14P3 + 3 H2O + transcr_elo_TU641_cplx + 366 UTP C9H11N2O15P3 -> GreA_mono_inact + GreB_mono_inact + Mfd_mono_inact + NusA_mono_inact + NusG_mono_inact + Rho_hexa_inact + RpoZ_mono_inact + TU641_DNA_neu + 3 ADP C10H12N5O10P2 + b0112_mRNA + 3 H+ + hRNAP_inact + 3 Phosphate + 1358 Diphosphate. tscr_elo_term_TU641_rho_dep, no gene assigned.
- b0112_mRNA -> b0112_mRNA_1. b0112_mRNA_CONV, no gene assigned.
- TU67_DNA_neu -> TU67_DNA_act. TU67_DNA_act_bind, no gene assigned.
- RNAP_70 + TU67_DNA_act + 4 ATP C10H12N5O13P3 + 3 CTP C9H12N3O14P3 + 3 GTP C10H12N5O14P3 + 6 UTP C9H11N2O15P3 -> RpoD_mono_inact + 15 Diphosphate + transcr_ini_TU67_cplx. tscr_ini_TU67, no gene assigned.
- GreA_mono + GreB_mono + Mfd_mono + NusA_mono + NusG_mono + Rho_hexa + RpoZ_mono + transcr_ini_TU67_cplx <-> transcr_elo_TU67_cplx. tscr_elo_TU67_ini_rho_dep, no gene assigned.
- 671 ATP C10H12N5O13P3 + 663 CTP C9H12N3O14P3 + 838 GTP C10H12N5O14P3 + 3 H2O + transcr_elo_TU67_cplx + 664 UTP C9H11N2O15P3 -> GreA_mono_inact + GreB_mono_inact + Mfd_mono_inact + NusA_mono_inact + NusG_mono_inact + Rho_hexa_inact + RpoZ_mono_inact + TU67_DNA_neu + TU67_mRNA + 3 ADP C10H12N5O10P2 + 3 H+ + hRNAP_inact + 3 Phosphate + 2833 Diphosphate. tscr_elo_term_TU67_rho_dep, no gene assigned.
- RNase_III_dim + TU67_mRNA <-> TU67_mRNA_cleav_cplx. TU67_cleavage_cplx, no gene assigned.
- TU67_mRNA_cleav_cplx + 72 H2O -> RNase_III_dim_inact + 14 AMP C10H12N5O7P + b3564_mRNA + b3565_mRNA + 16 CMP C9H12N3O8P + 21 GMP C10H12N5O8P + 72 H+ + 20 UMP C9H11N2O9P. TU67_cleavage, no gene assigned.
- b3564_mRNA -> b3564_mRNA_1. b3564_mRNA_CONV, no gene assigned.
- b3564_mRNA_1 + 14 fmet_tRNA_met + 14 H2O + 14 rib_30_ini + 14 rib_50 -> 14 IF1_inact + 14 IF2-GDP + 14 IF3_inact + 14 H+ + 14 Phosphate + rib_ini_b3564_14. tl_ini_b3564_14_rib, no gene assigned.
- b3564_mRNA_1 + fmet_tRNA_met + H2O + rib_30_ini + rib_50 -> IF1_inact + IF2-GDP + IF3_inact + H+ + Phosphate + rib_ini_b3564_1. tl_ini_b3564_1_rib, no gene assigned.
- b3564_mRNA_1 + 28 fmet_tRNA_met + 28 H2O + 28 rib_30_ini + 28 rib_50 -> 28 IF1_inact + 28 IF2-GDP + 28 IF3_inact + 28 H+ + 28 Phosphate + rib_ini_b3564_28. tl_ini_b3564_28_rib, no gene assigned.
- b3565_mRNA -> b3565_mRNA_1. b3565_mRNA_CONV, no gene assigned.
- b3565_mRNA_1 + 12 fmet_tRNA_met + 12 H2O + 12 rib_30_ini + 12 rib_50 -> 12 IF1_inact + 12 IF2-GDP + 12 IF3_inact + 12 H+ + 12 Phosphate + rib_ini_b3565_12. tl_ini_b3565_12_rib, no gene assigned.
- b3565_mRNA_1 + fmet_tRNA_met + H2O + rib_30_ini + rib_50 -> IF1_inact + IF2-GDP + IF3_inact + H+ + Phosphate + rib_ini_b3565_1. tl_ini_b3565_1_rib, no gene assigned.
- b3565_mRNA_1 + 25 fmet_tRNA_met + 25 H2O + 25 rib_30_ini + 25 rib_50 -> 25 IF1_inact + 25 IF2-GDP + 25 IF3_inact + 25 H+ + 25 Phosphate + rib_ini_b3565_25. tl_ini_b3565_25_rib, no gene assigned.
- TU681_DNA_neu -> TU681_DNA_act. TU681_DNA_act_bind, no gene assigned.
- RNAP_70 + TU681_DNA_act + 5 ATP C10H12N5O13P3 + 4 CTP C9H12N3O14P3 + 3 GTP C10H12N5O14P3 + 4 UTP C9H11N2O15P3 -> RpoD_mono_inact + 15 Diphosphate + transcr_ini_TU681_cplx. tscr_ini_TU681, no gene assigned.
- GreA_mono + GreB_mono + Mfd_mono + NusA_mono + NusG_mono + Rho_hexa + RpoZ_mono + transcr_ini_TU681_cplx <-> transcr_elo_TU681_cplx. tscr_elo_TU681_ini_rho_dep, no gene assigned.
- 307 ATP C10H12N5O13P3 + 295 CTP C9H12N3O14P3 + 323 GTP C10H12N5O14P3 + 3 H2O + transcr_elo_TU681_cplx + 253 UTP C9H11N2O15P3 -> GreA_mono_inact + GreB_mono_inact + Mfd_mono_inact + NusA_mono_inact + NusG_mono_inact + Rho_hexa_inact + RpoZ_mono_inact + TU681_DNA_neu + 3 ADP C10H12N5O10P2 + b2552_mRNA + 3 H+ + hRNAP_inact + 3 Phosphate + 1175 Diphosphate. tscr_elo_term_TU681_rho_dep, no gene assigned.
- b2552_mRNA -> b2552_mRNA_1. b2552_mRNA_CONV, no gene assigned.
- b2552_mRNA_1 + 11 fmet_tRNA_met + 11 H2O + 11 rib_30_ini + 11 rib_50 -> 11 IF1_inact + 11 IF2-GDP + 11 IF3_inact + 11 H+ + 11 Phosphate + rib_ini_b2552_11. tl_ini_b2552_11_rib, no gene assigned.
- b2552_mRNA_1 + fmet_tRNA_met + H2O + rib_30_ini + rib_50 -> IF1_inact + IF2-GDP + IF3_inact + H+ + Phosphate + rib_ini_b2552_1. tl_ini_b2552_1_rib, no gene assigned.
- b2552_mRNA_1 + 23 fmet_tRNA_met + 23 H2O + 23 rib_30_ini + 23 rib_50 -> 23 IF1_inact + 23 IF2-GDP + 23 IF3_inact + 23 H+ + 23 Phosphate + rib_ini_b2552_23. tl_ini_b2552_23_rib, no gene assigned.
- TU682_DNA_neu -> TU682_DNA_act. TU682_DNA_act_bind, no gene assigned.
- RNAP_70 + TU682_DNA_act + 5 ATP C10H12N5O13P3 + 4 CTP C9H12N3O14P3 + 2 GTP C10H12N5O14P3 + 5 UTP C9H11N2O15P3 -> RpoD_mono_inact + 15 Diphosphate + transcr_ini_TU682_cplx. tscr_ini_TU682, no gene assigned.
- GreA_mono + GreB_mono + Mfd_mono + NusA_mono + NusG_mono + Rho_hexa + RpoZ_mono + transcr_ini_TU682_cplx <-> transcr_elo_TU682_cplx. tscr_elo_TU682_ini_rho_dep, no gene assigned.
- 112 ATP C10H12N5O13P3 + 146 CTP C9H12N3O14P3 + 129 GTP C10H12N5O14P3 + 3 H2O + transcr_elo_TU682_cplx + 117 UTP C9H11N2O15P3 -> GreA_mono_inact + GreB_mono_inact + Mfd_mono_inact + NusA_mono_inact + NusG_mono_inact + Rho_hexa_inact + RpoZ_mono_inact + TU682_DNA_neu + TU682_mRNA + 3 ADP C10H12N5O10P2 + 3 H+ + hRNAP_inact + 3 Phosphate + 501 Diphosphate. tscr_elo_term_TU682_rho_dep, no gene assigned.
- RNase_III_dim + TU682_mRNA <-> TU682_mRNA_cleav_cplx. TU682_cleavage_cplx, no gene assigned.
- TU682_mRNA_cleav_cplx + 17 H2O -> RNase_III_dim_inact + 6 AMP C10H12N5O7P + b3703_v1_mRNA + b3704_v1_mRNA + 5 CMP C9H12N3O8P + 2 GMP C10H12N5O8P + 17 H+ + 3 UMP C9H11N2O9P. TU682_cleavage, no gene assigned.
- b3703_v1_mRNA -> b3703_mRNA_1. b3703_v1_mRNA_CONV, no gene assigned.
- b3704_v1_mRNA -> b3704_mRNA_1. b3704_v1_mRNA_CONV, no gene assigned.
- TU684_DNA_neu -> TU684_DNA_act. TU684_DNA_act_bind, no gene assigned.
- RNAP_70 + TU684_DNA_act + 8 ATP C10H12N5O13P3 + 2 CTP C9H12N3O14P3 + 5 GTP C10H12N5O14P3 + UTP C9H11N2O15P3 -> RpoD_mono_inact + 15 Diphosphate + transcr_ini_TU684_cplx. tscr_ini_TU684, no gene assigned.
- GreA_mono + GreB_mono + Mfd_mono + NusA_mono + NusG_mono + Rho_hexa + RpoZ_mono + transcr_ini_TU684_cplx <-> transcr_elo_TU684_cplx. tscr_elo_TU684_ini_rho_dep, no gene assigned.
- 975 ATP C10H12N5O13P3 + 812 CTP C9H12N3O14P3 + 962 GTP C10H12N5O14P3 + 3 H2O + transcr_elo_TU684_cplx + 793 UTP C9H11N2O15P3 -> GreA_mono_inact + GreB_mono_inact + Mfd_mono_inact + NusA_mono_inact + NusG_mono_inact + Rho_hexa_inact + RpoZ_mono_inact + TU684_DNA_neu + TU684_mRNA + 3 ADP C10H12N5O10P2 + 3 H+ + hRNAP_inact + 3 Phosphate + 3539 Diphosphate. tscr_elo_term_TU684_rho_dep, no gene assigned.
- RNase_III_dim + TU684_mRNA <-> TU684_mRNA_cleav_cplx. TU684_cleavage_cplx, no gene assigned.
- TU684_mRNA_cleav_cplx + 25 H2O -> RNase_III_dim_inact + 5 AMP C10H12N5O7P + b1872_mRNA + b1873_mRNA + 4 CMP C9H12N3O8P + 8 GMP C10H12N5O8P + 25 H+ + 7 UMP C9H11N2O9P. TU684_cleavage, no gene assigned.
- b1872_mRNA -> b1872_mRNA_1. b1872_mRNA_CONV, no gene assigned.
- b1872_mRNA_1 + fmet_tRNA_met + H2O + rib_30_ini + rib_50 -> IF1_inact + IF2-GDP + IF3_inact + H+ + Phosphate + rib_ini_b1872_1. tl_ini_b1872_1_rib, no gene assigned.
- b1872_mRNA_1 + 23 fmet_tRNA_met + 23 H2O + 23 rib_30_ini + 23 rib_50 -> 23 IF1_inact + 23 IF2-GDP + 23 IF3_inact + 23 H+ + 23 Phosphate + rib_ini_b1872_23. tl_ini_b1872_23_rib, no gene assigned.
- b1872_mRNA_1 + 47 fmet_tRNA_met + 47 H2O + 47 rib_30_ini + 47 rib_50 -> 47 IF1_inact + 47 IF2-GDP + 47 IF3_inact + 47 H+ + 47 Phosphate + rib_ini_b1872_47. tl_ini_b1872_47_rib, no gene assigned.
- b1873_mRNA -> b1873_mRNA_1. b1873_mRNA_CONV, no gene assigned.
- b1873_mRNA_1 + 10 fmet_tRNA_met + 10 H2O + 10 rib_30_ini + 10 rib_50 -> 10 IF1_inact + 10 IF2-GDP + 10 IF3_inact + 10 H+ + 10 Phosphate + rib_ini_b1873_10. tl_ini_b1873_10_rib, no gene assigned.
- b1873_mRNA_1 + fmet_tRNA_met + H2O + rib_30_ini + rib_50 -> IF1_inact + IF2-GDP + IF3_inact + H+ + Phosphate + rib_ini_b1873_1. tl_ini_b1873_1_rib, no gene assigned.
- b1873_mRNA_1 + 21 fmet_tRNA_met + 21 H2O + 21 rib_30_ini + 21 rib_50 -> 21 IF1_inact + 21 IF2-GDP + 21 IF3_inact + 21 H+ + 21 Phosphate + rib_ini_b1873_21. tl_ini_b1873_21_rib, no gene assigned.
- TU702_DNA_neu -> TU702_DNA_act. TU702_DNA_act_bind, no gene assigned.
- RNAP_70 + TU702_DNA_act + 7 ATP C10H12N5O13P3 + CTP C9H12N3O14P3 + 3 GTP C10H12N5O14P3 + 5 UTP C9H11N2O15P3 -> RpoD_mono_inact + 15 Diphosphate + transcr_ini_TU702_cplx. tscr_ini_TU702, no gene assigned.
- GreA_mono + GreB_mono + Mfd_mono + NusA_mono + NusG_mono + Rho_hexa + RpoZ_mono + transcr_ini_TU702_cplx <-> transcr_elo_TU702_cplx. tscr_elo_TU702_ini_rho_dep, no gene assigned.
- 779 ATP C10H12N5O13P3 + 853 CTP C9H12N3O14P3 + 900 GTP C10H12N5O14P3 + 3 H2O + transcr_elo_TU702_cplx + 765 UTP C9H11N2O15P3 -> GreA_mono_inact + GreB_mono_inact + Mfd_mono_inact + NusA_mono_inact + NusG_mono_inact + Rho_hexa_inact + RpoZ_mono_inact + TU702_DNA_neu + TU702_mRNA + 3 ADP C10H12N5O10P2 + 3 H+ + hRNAP_inact + 3 Phosphate + 3294 Diphosphate. tscr_elo_term_TU702_rho_dep, no gene assigned.
- RNase_III_dim + TU702_mRNA <-> TU702_mRNA_cleav_cplx. TU702_cleavage_cplx, no gene assigned.
- TU702_mRNA_cleav_cplx + 59 H2O -> RNase_III_dim_inact + 17 AMP C10H12N5O7P + b2677_v1_mRNA + b2678_v1_mRNA + b2679_v1_mRNA + 18 CMP C9H12N3O8P + 12 GMP C10H12N5O8P + 59 H+ + 10 UMP C9H11N2O9P. TU702_cleavage, no gene assigned.
- b2677_v1_mRNA -> b2677_mRNA_1. b2677_v1_mRNA_CONV, no gene assigned.
- b2678_v1_mRNA -> b2678_mRNA_1. b2678_v1_mRNA_CONV, no gene assigned.
- b2679_v1_mRNA -> b2679_mRNA_1. b2679_v1_mRNA_CONV, no gene assigned.
- TU704_DNA_neu -> TU704_DNA_act. TU704_DNA_act_bind, no gene assigned.
- RNAP_70 + TU704_DNA_act + 7 ATP C10H12N5O13P3 + CTP C9H12N3O14P3 + 3 GTP C10H12N5O14P3 + 5 UTP C9H11N2O15P3 -> RpoD_mono_inact + 15 Diphosphate + transcr_ini_TU704_cplx. tscr_ini_TU704, no gene assigned.
- GreA_mono + GreB_mono + Mfd_mono + NusA_mono + NusG_mono + Rho_hexa + RpoZ_mono + transcr_ini_TU704_cplx <-> transcr_elo_TU704_cplx. tscr_elo_TU704_ini_rho_dep, no gene assigned.
- 779 ATP C10H12N5O13P3 + 853 CTP C9H12N3O14P3 + 900 GTP C10H12N5O14P3 + 3 H2O + transcr_elo_TU704_cplx + 765 UTP C9H11N2O15P3 -> GreA_mono_inact + GreB_mono_inact + Mfd_mono_inact + NusA_mono_inact + NusG_mono_inact + Rho_hexa_inact + RpoZ_mono_inact + TU704_DNA_neu + TU704_mRNA + 3 ADP C10H12N5O10P2 + 3 H+ + hRNAP_inact + 3 Phosphate + 3294 Diphosphate. tscr_elo_term_TU704_rho_dep, no gene assigned.
- RNase_III_dim + TU704_mRNA <-> TU704_mRNA_cleav_cplx. TU704_cleavage_cplx, no gene assigned.
- TU704_mRNA_cleav_cplx + 59 H2O -> RNase_III_dim_inact + 17 AMP C10H12N5O7P + b2677_mRNA + b2678_mRNA + b2679_mRNA + 18 CMP C9H12N3O8P + 12 GMP C10H12N5O8P + 59 H+ + 10 UMP C9H11N2O9P. TU704_cleavage, no gene assigned.
- b2677_mRNA -> b2677_mRNA_1. b2677_mRNA_CONV, no gene assigned.
- b2678_mRNA -> b2678_mRNA_1. b2678_mRNA_CONV, no gene assigned.
- b2679_mRNA -> b2679_mRNA_1. b2679_mRNA_CONV, no gene assigned.
- TU721_DNA_neu -> TU721_DNA_act. TU721_DNA_act_bind, no gene assigned.
- RNAP_70 + TU721_DNA_act + 5 ATP C10H12N5O13P3 + 3 CTP C9H12N3O14P3 + 2 GTP C10H12N5O14P3 + 6 UTP C9H11N2O15P3 -> RpoD_mono_inact + 15 Diphosphate + transcr_ini_TU721_cplx. tscr_ini_TU721, no gene assigned.
- GreA_mono + GreB_mono + Mfd_mono + NusA_mono + NusG_mono + Rho_hexa + RpoZ_mono + transcr_ini_TU721_cplx <-> transcr_elo_TU721_cplx. tscr_elo_TU721_ini_rho_dep, no gene assigned.
- 73 ATP C10H12N5O13P3 + 46 CTP C9H12N3O14P3 + 65 GTP C10H12N5O14P3 + 3 H2O + transcr_elo_TU721_cplx + 61 UTP C9H11N2O15P3 -> GreA_mono_inact + GreB_mono_inact + Mfd_mono_inact + NusA_mono_inact + NusG_mono_inact + Rho_hexa_inact + RpoZ_mono_inact + TU721_DNA_neu + 3 ADP C10H12N5O10P2 + b0849_mRNA + 3 H+ + hRNAP_inact + 3 Phosphate + 242 Diphosphate. tscr_elo_term_TU721_rho_dep, no gene assigned.
- b0849_mRNA -> b0849_mRNA_1. b0849_mRNA_CONV, no gene assigned.
- b0849_mRNA_1 + fmet_tRNA_met + H2O + rib_30_ini + rib_50 -> IF1_inact + IF2-GDP + IF3_inact + H+ + Phosphate + rib_ini_b0849_1. tl_ini_b0849_1_rib, no gene assigned.
- b0849_mRNA_1 + 2 fmet_tRNA_met + 2 H2O + 2 rib_30_ini + 2 rib_50 -> 2 IF1_inact + 2 IF2-GDP + 2 IF3_inact + 2 H+ + 2 Phosphate + rib_ini_b0849_2. tl_ini_b0849_2_rib, no gene assigned.
- b0849_mRNA_1 + 5 fmet_tRNA_met + 5 H2O + 5 rib_30_ini + 5 rib_50 -> 5 IF1_inact + 5 IF2-GDP + 5 IF3_inact + 5 H+ + 5 Phosphate + rib_ini_b0849_5. tl_ini_b0849_5_rib, no gene assigned.
- TU743_DNA_neu -> TU743_DNA_act. TU743_DNA_act_bind, no gene assigned.
- RNAP_70 + TU743_DNA_act + 5 ATP C10H12N5O13P3 + 4 CTP C9H12N3O14P3 + 2 GTP C10H12N5O14P3 + 5 UTP C9H11N2O15P3 -> RpoD_mono_inact + 15 Diphosphate + transcr_ini_TU743_cplx. tscr_ini_TU743, no gene assigned.
- GreA_mono + GreB_mono + Mfd_mono + NusA_mono + NusG_mono + Rho_hexa + RpoZ_mono + transcr_ini_TU743_cplx <-> transcr_elo_TU743_cplx. tscr_elo_TU743_ini_rho_dep, no gene assigned.
- 112 ATP C10H12N5O13P3 + 146 CTP C9H12N3O14P3 + 129 GTP C10H12N5O14P3 + 3 H2O + transcr_elo_TU743_cplx + 117 UTP C9H11N2O15P3 -> GreA_mono_inact + GreB_mono_inact + Mfd_mono_inact + NusA_mono_inact + NusG_mono_inact + Rho_hexa_inact + RpoZ_mono_inact + TU743_DNA_neu + TU743_mRNA + 3 ADP C10H12N5O10P2 + 3 H+ + hRNAP_inact + 3 Phosphate + 501 Diphosphate. tscr_elo_term_TU743_rho_dep, no gene assigned.
- RNase_III_dim + TU743_mRNA <-> TU743_mRNA_cleav_cplx. TU743_cleavage_cplx, no gene assigned.
- TU743_mRNA_cleav_cplx + 17 H2O -> RNase_III_dim_inact + 6 AMP C10H12N5O7P + b3703_mRNA + b3704_mRNA + 5 CMP C9H12N3O8P + 2 GMP C10H12N5O8P + 17 H+ + 3 UMP C9H11N2O9P. TU743_cleavage, no gene assigned.
- b3703_mRNA -> b3703_mRNA_1. b3703_mRNA_CONV, no gene assigned.
- b3704_mRNA -> b3704_mRNA_1. b3704_mRNA_CONV, no gene assigned.
- TU788_DNA_neu -> TU788_DNA_act. TU788_DNA_act_bind, no gene assigned.
- RNAP_70 + TU788_DNA_act + 8 ATP C10H12N5O13P3 + CTP C9H12N3O14P3 + 3 GTP C10H12N5O14P3 + 4 UTP C9H11N2O15P3 -> RpoD_mono_inact + 15 Diphosphate + transcr_ini_TU788_cplx. tscr_ini_TU788, no gene assigned.
- GreA_mono + GreB_mono + Mfd_mono + NusA_mono + NusG_mono + Rho_hexa + RpoZ_mono + transcr_ini_TU788_cplx <-> transcr_elo_TU788_cplx. tscr_elo_TU788_ini_rho_dep, no gene assigned.
- 212 ATP C10H12N5O13P3 + 231 CTP C9H12N3O14P3 + 280 GTP C10H12N5O14P3 + 3 H2O + transcr_elo_TU788_cplx + 227 UTP C9H11N2O15P3 -> GreA_mono_inact + GreB_mono_inact + Mfd_mono_inact + NusA_mono_inact + NusG_mono_inact + Rho_hexa_inact + RpoZ_mono_inact + TU788_DNA_neu + 3 ADP C10H12N5O10P2 + b3916_mRNA + 3 H+ + hRNAP_inact + 3 Phosphate + 947 Diphosphate. tscr_elo_term_TU788_rho_dep, no gene assigned.
- b3916_mRNA -> b3916_mRNA_1. b3916_mRNA_CONV, no gene assigned.
- TU794_DNA_neu -> TU794_DNA_act. TU794_DNA_act_bind, no gene assigned.
- RNAP_70 + TU794_DNA_act + 4 ATP C10H12N5O13P3 + 6 CTP C9H12N3O14P3 + 2 GTP C10H12N5O14P3 + 4 UTP C9H11N2O15P3 -> RpoD_mono_inact + 15 Diphosphate + transcr_ini_TU794_cplx. tscr_ini_TU794, no gene assigned.
- GreA_mono + GreB_mono + Mfd_mono + NusA_mono + NusG_mono + Rho_hexa + RpoZ_mono + transcr_ini_TU794_cplx <-> transcr_elo_TU794_cplx. tscr_elo_TU794_ini_rho_dep, no gene assigned.
- 654 ATP C10H12N5O13P3 + 661 CTP C9H12N3O14P3 + 747 GTP C10H12N5O14P3 + 3 H2O + transcr_elo_TU794_cplx + 601 UTP C9H11N2O15P3 -> GreA_mono_inact + GreB_mono_inact + Mfd_mono_inact + NusA_mono_inact + NusG_mono_inact + Rho_hexa_inact + RpoZ_mono_inact + TU794_DNA_neu + 3 ADP C10H12N5O10P2 + b1276_v1_mRNA + 3 H+ + hRNAP_inact + 3 Phosphate + 2660 Diphosphate. tscr_elo_term_TU794_rho_dep, no gene assigned.
- b1276_v1_mRNA -> b1276_mRNA_1. b1276_v1_mRNA_CONV, no gene assigned.
- b1276_mRNA_1 + fmet_tRNA_met + H2O + rib_30_ini + rib_50 -> IF1_inact + IF2-GDP + IF3_inact + H+ + Phosphate + rib_ini_b1276_1. tl_ini_b1276_1_rib, no gene assigned.
- b1276_mRNA_1 + 26 fmet_tRNA_met + 26 H2O + 26 rib_30_ini + 26 rib_50 -> 26 IF1_inact + 26 IF2-GDP + 26 IF3_inact + 26 H+ + 26 Phosphate + rib_ini_b1276_26. tl_ini_b1276_26_rib, no gene assigned.
- b1276_mRNA_1 + 52 fmet_tRNA_met + 52 H2O + 52 rib_30_ini + 52 rib_50 -> 52 IF1_inact + 52 IF2-GDP + 52 IF3_inact + 52 H+ + 52 Phosphate + rib_ini_b1276_52. tl_ini_b1276_52_rib, no gene assigned.
- TU795_DNA_neu -> TU795_DNA_act. TU795_DNA_act_bind, no gene assigned.
- RNAP_70 + TU795_DNA_act + 4 ATP C10H12N5O13P3 + 6 CTP C9H12N3O14P3 + 2 GTP C10H12N5O14P3 + 4 UTP C9H11N2O15P3 -> RpoD_mono_inact + 15 Diphosphate + transcr_ini_TU795_cplx. tscr_ini_TU795, no gene assigned.
- GreA_mono + GreB_mono + Mfd_mono + NusA_mono + NusG_mono + Rho_hexa + RpoZ_mono + transcr_ini_TU795_cplx <-> transcr_elo_TU795_cplx. tscr_elo_TU795_ini_rho_dep, no gene assigned.